Methionine and cysteine metabolism in Bifidobacterium bifidum PRL2010
Subsystem of AGORA2 Bifidobacterium bifidum PRL2010, a genome-scale metabolic model of Bifidobacterium bifidum PRL2010, version 2.01. It holds 18 reactions and 19 genes.

reaction | equation | compartment | EC | gene rule | PMID
Methyltransferase | 5 Methyltetrahydropteroyltri L glutamate + S-Adenosyl-L-homocysteine + H+ ⇌ S-Adenosyl-L-methionine + Tetrahydropteroyltri L glutamate | cytosol | 2.1.1.- | 702459.6.peg.975 | -
S-adenosylhomocysteine nucleosidase reversible | S-Adenosyl-L-homocysteine + H2O ⇌ Adenine + S-Ribosyl-L-homocysteine | cytosol | 3.2.2.9 | 702459.6.peg.1679 and 702459.6.peg.1679 | -
S-ribosylhomocysteine cleavage enzyme | S-Ribosyl-L-homocysteine → 4,5-dihydroxy-2,3-pentanedione + L-homocysteine | cytosol | 4.4.1.21 | 702459.6.peg.1406 | -
O-Acetyl-L-homoserine acetate-lyase | O-Acetyl-L-homoserine + Reduced thioredoxin + thiosulfate(2-) ⇌ Acetate + H+ + L-homocysteine + Sulfite + Oxidized thioredoxin | cytosol | 2.5.1.49 | 702459.6.peg.1269 or 702459.6.peg.1431 or 702459.6.peg.1481 | -
cysteine synthase (Thiosulfate) | O-Acetyl-L-serine + Reduced thioredoxin + thiosulfate(2-) ⇌ Acetate + L-cysteine + H+ + Sulfite + Oxidized thioredoxin | cytosol | 2.5.1.47 | 702459.6.peg.1409 | -
Cysteine Desulfhydrase | L-cysteine + H2O → Hydrogen sulfide + Ammonium + Pyruvate | cytosol | 4.4.1.1 | 702459.6.peg.1408 or 702459.6.peg.1433 | -
O-acetylhomoserine (thiol)-lyase | O-Acetyl-L-homoserine + Hydrogen sulfide → Acetate + H+ + L-homocysteine | cytosol | 2.5.1.49 | 702459.3.1253.peg or 702459.3.1414.peg or 702459.3.1463.peg | -
Cystathionine Beta-Synthase | L-homocysteine + L-serine → L-cystathionine + H2O | cytosol | 4.2.1.22 | 702459.3.1392_8.peg | -
Cystathionine G-Lyase | L-cystathionine + H2O → 2-Oxobutanoate + L-cysteine + Ammonium | cytosol | 4.4.1.1 | 702459.6.peg.1408 or 702459.6.peg.1433 | -
Cystathionine Beta-Synthase (sulfide-forming) | L-cysteine + L-homocysteine → L-cystathionine + Hydrogen sulfide | cytosol | - | - | -
cystathionine b-lyase | L-cystathionine + H2O → L-homocysteine + Ammonium + Pyruvate | cytosol | 4.4.1.8 | 702459.3.1268_18.peg | -
5 methyltetrahydropteroyltriglutamate homocysteine S methyltransferase | 5 Methyltetrahydropteroyltri L glutamate + L-homocysteine → L-methionine + Tetrahydropteroyltri L glutamate | cytosol | 2.1.1.14 | 702459.3.963_18.peg | -
Methionine Adenosyltransferase | ATP + H2O + L-methionine → S-Adenosyl-L-methionine + phosphate + Diphosphate | cytosol | 2.5.1.6 | 702459.6.peg.664 | -
L-methionine-S-oxide reductase, reversible | L-Methionine Sulfoxide + Reduced thioredoxin ⇌ H2O + L-methionine + Oxidized thioredoxin | cytosol | 1.8.4.13, 1.8.4.14 | 702459.6.peg.125 | -
cysteine synthase | O-Acetyl-L-serine + Hydrogen sulfide → Acetate + L-cysteine + H+ | cytosol | 2.5.1.47 | 702459.3.1392_8.peg | -
O-succinylhomoserine lyase (H2S), irreversible | Hydrogen sulfide + O-Succinyl-L-homoserine → H+ + L-homocysteine + Succinate | cytosol | 4.2.99.9 | 702459.6.peg.1431 or 702459.6.peg.1269 or 702459.6.peg.1481 | -
homoserine O-succinyltransferase | L-homoserine + Succinyl-CoA → CoA + O-Succinyl-L-homoserine | cytosol | 2.3.1.46 | 702459.3.1710.peg | -
L-Serine Ammonia-Lyase Ec:4.3.1.17 | L-serine → Ammonium + Pyruvate | cytosol | 4.3.1.17 | 702459.6.peg.755 | -